One subsystem of Recon3_3 (opencobra/COBRA.papers), a genome-scale metabolic model of Homo sapiens: 2583 reactions and 273 genes (part 1 of 20).
The model file names no subsystems; reactions are grouped by the subsystem or pathway that their identifiers have in BiGG, VMH, KEGG or MetaCyc, so a group may be only a fragment of its pathway.

- 24R,25-Dihyoxyvitamin D2 [cytosol] -> 24R,25-Dihyoxyvitamin D2 [extracellular space]. 24, 25-Dihydroxyvitamin D2 Transport from Cytoplasm, no gene assigned.
- (24R)-24,25-Dihydroxycalciol [cytosol] -> (24R)-24,25-Dihydroxycalciol [extracellular space]. 24, 25-Dihydroxyvitamin D3 Transport from Cytoplasm, no gene assigned.
- 2-Hydroxy-4-Nitrophenolate [extracellular space] <-> 2-Hydroxy-4-Nitrophenolate [cytosol]. Transport of Xenobiotic, no gene assigned. unknown mechanism, related cyp P450 metabolism reactions NJ. Steriods transported by free diffusion
- 2-Methylcitrate [cytosol] <-> 2-Methylcitrate [extracellular space]. 2-Methylcitrate Transport via Diffusion, no gene assigned. PMID 426765.
- 3,4-Dihydroxyphenylethyleneglycol [cytosol] <-> 3,4-Dihydroxyphenylethyleneglycol [extracellular space]. 3, 4-Dihydroxyphenylethyleneglycol Transport (Diffusion), no gene assigned. PMID 7473774.
- L-Dopa [extracellular space] <-> L-Dopa [cytosol]. 3, 4-Dihydroxy-L-Phenylalanine Transport, encoded by SLC16A10. PMID 11827462.
- 3-Methylimidazoleacetic Acid [cytosol] <-> 3-Methylimidazoleacetic Acid [extracellular space]. 3Mlda Extracellular Transport via Diffusion, no gene assigned. PMID 11411609.
- 4-Hydroxy Debrisoquine [extracellular space] <-> 4-Hydroxy Debrisoquine [cytosol]. Transport of Xenobiotic, no gene assigned. unknown mechanism, related cyp P450 metabolism reactions NJ
- 4-Methylpentanal [cytosol] <-> 4-Methylpentanal [extracellular space]. 4-Methylpentanal Transport, no gene assigned. PMID 8428987.
- 4-Hydroxy Tolbutamide [extracellular space] <-> 4-Hydroxy Tolbutamide [cytosol]. Transport of Xenobiotic, no gene assigned. unknown mechanism, related cyp P450 metabolism reactions NJ
- 4-Nitrophenyl Sulfate [extracellular space] <-> 4-Nitrophenyl Sulfate [cytosol]. Transport of Xenobiotic, no gene assigned. PMID 9344226. unknown mechanism, related cyp P450 metabolism reactions NJ. Biochemical, Rat
- 4-Nitrophenolate [extracellular space] <-> 4-Nitrophenolate [cytosol]. Transport of Xenobiotic, no gene assigned. PMID 8385949, 9219629. unknown mechanism, related cyp P450 metabolism reactions NJ. Physiological, Rat
- H2O [cytosol] + ATP [cytosol] + 4-Pyridoxate [cytosol] -> H+ [cytosol] + ADP [cytosol] + Orthophosphate [cytosol] + 4-Pyridoxate [extracellular space]. 4-Pyridoxal Secretion, no gene assigned. PMID 6380540. IT Reaction correct??? (active transport)
- H2O [cytosol] + ATP [cytosol] + 5Alpha-Dihydrotestosterone Glucuronide [cytosol] -> H+ [cytosol] + ADP [cytosol] + Orthophosphate [cytosol] + 5Alpha-Dihydrotestosterone Glucuronide [extracellular space]. Glucuronidated Compound Transport, encoded by ABCC1. presumed MDR transporter NJ. Physiological
- 5Alpha-Dihydrotestosterone Sulfate [cytosol] <-> 5Alpha-Dihydrotestosterone Sulfate [extracellular space]. Sulfonated Testosterone Transport, no gene assigned. unknown mechanism - presumed excretion of sulfonated testosterone NJ
- 17Beta-Hydroxy-5Alpha-Androstan-3-One [extracellular space] <-> 17Beta-Hydroxy-5Alpha-Androstan-3-One [cytosol]. 5 Alpha Dihydrotesterone Transport, no gene assigned. PMID 12770731. specific mechanism not known, proton dependence for trans-mit transport has been suggested, however directionality and stoichiometry has not yet been elucidated. see PMID: 12770731 and others NJ
- H2O [cytosol] + 5-Formyltetrahydrofolate [extracellular space] <-> H2O [extracellular space] + 5-Formyltetrahydrofolate [cytosol]. 5-Formyltetrahydrofolate Transport via Anion Exchange, encoded by SLC19A1 or SLC19A1. PMID 11375437, 14770311.
- 5-Hydroxy Omeprazole [extracellular space] <-> 5-Hydroxy Omeprazole [cytosol]. Transport of Xenobiotic, no gene assigned. unknown mechanism, related cyp P450 metabolism reactions NJ
- H2O [cytosol] + ATP [cytosol] + 5-Hydroxy-L-Tryptophan [cytosol] -> H+ [cytosol] + ADP [cytosol] + Orthophosphate [cytosol] + 5-Hydroxy-L-Tryptophan [extracellular space]. 5-Hydroxy-L-Tryptophan Secretion via Secretory Vesicle (ATP Driven) (EC 1.13.11.52), encoded by SLC18A1 or SLC18A2. PMID 12827358, 15383652. SAB This reaction represents the ATP driven secretion of 5htrp from the cell.  It leaves out the vesicle because that is not a compartment.  ATP:H ratio is assumed as 1:3 for vacuolar ATPase and substrate:h ratio is 1:2.  This gives a 3:2 ratio for substrate:ATP
- 6-Beta-Hydroxy Testosterone [cytosol] <-> 6-Beta-Hydroxy Testosterone [extracellular space]. Hydroxylated Testosterone Transport, no gene assigned. unknown mechanism, inactivated testosterone needs to be exported NJ
- Acetyl Coenzyme A [cytosol] <-> Acetyl Coenzyme A [Golgi apparatus]. Acetyl Coenzyme A Transport, encoded by SLC33A1. PMID 12739170. transport between cytosol and Golgi/ER presumed presumed facilitated transport, but unknown co-substrates, see PMID: 12739170, Hirabayashi et al NJ
- H+ [extracellular space] + Acetone [extracellular space] <-> H+ [cytosol] + Acetone [cytosol]. Acetone Transport via Proton Symport, encoded by SLC16A1 or SLC16A3 or SLC16A7. PMID 10510291, 11101640, 12739169, 7835905, 8476015, 9425115, 9508842, 9649795, 9786900, 9824713.
- Type Iiia Glycolipid [extracellular space] <-> Type Iiia Glycolipid [cytosol]. Blood Group Intracellular Transport, no gene assigned. unknown mechanism, however these blood groups need to make it to the extracellular surface of cells NJ
- Type Iiiab [extracellular space] <-> Type Iiiab [cytosol]. Blood Group Intracellular Transport, no gene assigned. unknown mechanism, however these blood groups need to make it to the extracellular surface of cells NJ
- Sialyl-(1,3)-Sialyl-(2,6)-Galactosylgloboside [cytosol] <-> Sialyl-(1,3)-Sialyl-(2,6)-Galactosylgloboside [extracellular space]. Acn13Acngalgbside Hs Transport, no gene assigned. PMID 8206147. unknown mechanism for transport - intracellular transport occurs, most details are unknown - see for example Varki glycobiology text or numerous reviews (PMID: 8206147) - extracellular transport is also made available since metabolites can get to outer plasma membrane NJ
- Salyl-(2,3)-Sialyl-(2,6)-Galactosylgloboside [cytosol] <-> Salyl-(2,3)-Sialyl-(2,6)-Galactosylgloboside [extracellular space]. Acn23Acngalgbside Transport, no gene assigned. PMID 8206147. unknown mechanism for transport - intracellular transport occurs, most details are unknown - see for example Varki glycobiology text or numerous reviews (PMID: 8206147) - extracellular transport is also made available since metabolites can get to outer plasma membrane NJ
- 3',8'-LD1 [extracellular space] <-> 3',8'-LD1 [cytosol]. Blood Group Intracellular Transport, no gene assigned. unknown mechanism, however these blood groups need to make it to the extracellular surface of cells NJ
- Disialyl-Galactosylgloboside [cytosol] <-> Disialyl-Galactosylgloboside [extracellular space]. Acnacngalgbside Hs Transport, no gene assigned. PMID 8206147. unknown mechanism for transport - intracellular transport occurs, most details are unknown - see for example Varki glycobiology text or numerous reviews (PMID: 8206147) - extracellular transport is also made available since metabolites can get to outer plasma membrane NJ
- Vi3Neuac-Nlc6Cer [extracellular space] <-> Vi3Neuac-Nlc6Cer [cytosol]. Blood Group Intracellular Transport, no gene assigned. unknown mechanism, however these blood groups need to make it to the extracellular surface of cells NJ
- Adenine [extracellular space] <-> Adenine [cytosol]. Adenine Reversible Transport, Cytosol, encoded by SLC29A2. PMID 12006583, 12838422.
- Adenosine [extracellular space] <-> Adenosine [cytosol]. Adenosine Faciliated Transport in Cytosol, encoded by SLC29A2 or SLC29A1. PMID 10722669, 12838422.
- H+ [extracellular space] + Adenosine [extracellular space] <-> H+ [cytosol] + Adenosine [cytosol]. Adenosine Transport Cnt3, encoded by SLC28A3 or SLC29A4.
- Sodium [extracellular space] + Adenosine [extracellular space] -> Sodium [cytosol] + Adenosine [cytosol]. Adenosine Transport (Na/Adn Symport), encoded by SLC28A1 or SLC28A1 or SLC28A3 or SLC28A2. PMID 12856181.
- Adenosine-5'-Diphosphate-Ribose [extracellular space] -> Adenosine-5'-Diphosphate-Ribose [cytosol]. ADPribose Transport, encoded by CD38. PMID 8394137.
- Aflatoxin B1 [extracellular space] <-> Aflatoxin B1 [cytosol]. Transport of Xenobiotic, no gene assigned. unknown mechanism, related cyp P450 metabolism reactions NJ
- H2O [cytosol] + ATP [cytosol] + 3Alpha-Hydroxy-5Beta-Androstan-17-One 3-Glucosiduronic Acid [cytosol] -> H+ [cytosol] + ADP [cytosol] + Orthophosphate [cytosol] + 3Alpha-Hydroxy-5Beta-Androstan-17-One 3-Glucosiduronic Acid [extracellular space]. Glucuronidated Compound Transport (EC 2.6.1.44), encoded by ABCC1. for MDR transport NJ
- Aldosterone [cytosol] <-> Aldosterone [extracellular space]. Aldosterone Transport, no gene assigned. specific mechanism not known NJ
- H2O [cytosol] + ATP [cytosol] + Androsterone 3-Glucosiduronic Acid [cytosol] -> H+ [cytosol] + ADP [cytosol] + Orthophosphate [cytosol] + Androsterone 3-Glucosiduronic Acid [extracellular space]. Glucuronidated Compound Transport (EC 3.2.1.1), encoded by ABCC1. for MDR transport mechanism NJ
- Androsterone [extracellular space] <-> Androsterone [cytosol]. Androsterone Transport, no gene assigned. PMID 12770731. specific mechanism not known, proton dependence for trans-mit transport has been suggested, however directionality and stoichiometry has not yet been elucidated. see PMID: 12770731 and others NJ
- Antipyrine [extracellular space] <-> Antipyrine [cytosol]. Transport of Antipyrine, no gene assigned. unknown mechanism, related cyp P450 metabolism reactions NJ
- Alpha-Pinene Oxide [extracellular space] <-> Alpha-Pinene Oxide [cytosol]. Transport of Alpha-Pinene Oxide, no gene assigned. unknown mechanism, xenobiotic transport (original and metabolized) NJ
- (+)-Alpha-Pinene [extracellular space] <-> (+)-Alpha-Pinene [cytosol]. Transport of (+)-Alpha-Pinene, no gene assigned. unknown mechanism, xenobiotic transport (original and metabolized) NJ
- Aquacob(III)Alamin [extracellular space] -> Aquacob(III)Alamin [cytosol]. Aquacob-(III)-Alamin Uptake, no gene assigned. PMID 14633777. IT Cobalamin is normally bound to a transcobalami (I-III). Uptake is normally via endocytoces (via lysosome). It is thought that the accobal is release from lysosome in unbounded form but references  are contradictory.
- L-Arabinose [extracellular space] <-> L-Arabinose [cytosol]. L-Arabinoase Extracellular Transport, no gene assigned. PMID 12359133, 15234337, 2167807.
- L-Ascorbate [extracellular space] <-> L-Ascorbate [cytosol]. L-Ascorbate Transport via Facilitated Diffusion, no gene assigned. PMID 15705056, 3715892.
- Sodium [extracellular space] + L-Ascorbate [extracellular space] <-> Sodium [cytosol] + L-Ascorbate [cytosol]. L-Ascorbate Transport via Proton Symport, encoded by SLC23A2 or SLC23A1 or SLC23A2 or SLC23A1. PMID 10471399, 10556483, 10556521, 10631088, 15705056.
- Alpha-Tocotrienol [extracellular space] -> Alpha-Tocotrienol [cytosol]. Alpha-Tocotrienol (Vit. E) Transport (EC 3.6.3.14), no gene assigned.
- H+ [extracellular space] + Biotin [extracellular space] <-> H+ [cytosol] + Biotin [cytosol]. Biotin Reversible Transport via Proton Symport, encoded by SLC16A1. PMID 10510291, 12739169, 7835905, 8476015, 9508842, 9649795, 9824713.
- H2O [cytosol] + ATP [cytosol] + Sodium [extracellular space] + Biotin [extracellular space] -> H+ [cytosol] + ADP [cytosol] + Orthophosphate [cytosol] + Sodium [cytosol] + Biotin [cytosol]. Biotin Transport via Sodium Symport, encoded by SLC5A6. PMID 10329687, 10334869, 12646417, 15561972, 9516450. _01-25-05 based on Wang et al., 1999, JBC, 274(21), 14875-14888. IT 03-07-05:replaced IT: now based on  Balamurugan et al, 2005, Am J Physiol Renal Physiol, 288, F823-831,2005
- H+ [cytosol] + Biotin [extracellular space] -> H+ [extracellular space] + Biotin [cytosol]. Biotin Uptake (Antiport), encoded by SLC19A3. PMID 14770311, 15623830.
- Beta-Tocopherol [extracellular space] -> Beta-Tocopherol [cytosol]. Beta-Tocopherol (Vit. E) Transport, no gene assigned.
- Benzoate [extracellular space] <-> Benzoate [cytosol]. Benzoate Transport (Diffusion), no gene assigned.
- Beta-Carotene [extracellular space] <-> Beta-Carotene [cytosol]. Beta-Carotene Transport via Diffusion, no gene assigned. PMID 1503811.
- (-)-Trans-Carveol [extracellular space] <-> (-)-Trans-Carveol [cytosol]. Transport of Xenobiotic, no gene assigned. unknown mechanism, xenobiotic transport (original and metabolized) NJ
- Calcitroic Acid (D3) [cytosol] -> Calcitroic Acid (D3) [extracellular space]. Calcitroic Acid Transport from Cytosol, no gene assigned.
- 2 H+ [extracellular space] + L-Cysteinylglycine [extracellular space] -> 2 H+ [cytosol] + L-Cysteinylglycine [cytosol]. Cys-Gly Transport in via Proton Symport, encoded by SLC15A2. PMID 12905028.
- Sodium [extracellular space] + Choline [extracellular space] <-> Sodium [cytosol] + Choline [cytosol]. Choline, Sodium Symport, encoded by SLC5A7. PMID 11027560, 11068039, 12675135.
- Choline [extracellular space] <-> Choline [cytosol]. Choline Uniport, encoded by SLC22A2 or SLC22A5 or SLC22A2. PMID 12883891. SAB electrogenic, Na indepdendent & rev
- 2 Sodium [extracellular space] + Citrate [extracellular space] <-> 2 Sodium [cytosol] + Citrate [cytosol]. Citrate Transport via Sodium Symport, encoded by SLC13A2. PMID 8946005, 8967342.
- H+ [extracellular space] + Citrate [extracellular space] <-> H+ [cytosol] + Citrate [cytosol]. Active Transport, no gene assigned. PMID 10049700, 10574970, 11389679, 11557028, 11564694, 12824232, 12930836, 14574404, 16288981, 911815.
- 4 Sodium [extracellular space] + Citrate [extracellular space] <-> 4 Sodium [cytosol] + Citrate [cytosol]. Citrate Transport via Sodium Symport, encoded by SLC13A5. PMID 12177002, 12445824.
- Carbon Monoxide [cytosol] <-> Carbon Monoxide [extracellular space]. Transporter of Carbon Monoxide via Diffusion, no gene assigned.
- Coumarin [extracellular space] <-> Coumarin [cytosol]. Transport of Coumarin, no gene assigned. unknown mechanism, related cyp P450 metabolism reactions NJ
- Ceramide 1-Phosphate [cytosol] <-> Ceramide 1-Phosphate [extracellular space]. Crmp Hs Transport, no gene assigned. PMID 15585321. unknown mechanism for transport, may be vesicular/caveolar/other ... intracellular transport and extracellular export mechanisms must exist - see for example: PMID: 15585321 NJ
- Cortisol [extracellular space] <-> Cortisol [cytosol]. Cortisol Transport, no gene assigned.
- Corticosterone [extracellular space] <-> Corticosterone [cytosol]. Corticosterone Transport, no gene assigned.
- Cytosine [extracellular space] <-> Cytosine [cytosol]. Cytosine Transport via Faciliated Diffusion, encoded by SLC29A2. PMID 12006583, 12838422.
- Chondroitin Sulfate A (GalNac4S-Glca) Proteoglycan [Golgi apparatus] -> Chondroitin Sulfate A (GalNac4S-Glca) Proteoglycan [extracellular space]. Chondroitin Sulfate A Transport, Golgi to Extracellular, no gene assigned.
- Chondroitin Sulfate B / Dermatan Sulfate (Idoa2S-GalNac4S) Proteoglycan [Golgi apparatus] -> Chondroitin Sulfate B / Dermatan Sulfate (Idoa2S-GalNac4S) Proteoglycan [extracellular space]. Chondroitin Sulfate B Transport, Golgi to Extracellular, no gene assigned.
- Chondroitin Sulfate C (GalNac6S-Glca) Proteoglycan [Golgi apparatus] -> Chondroitin Sulfate C (GalNac6S-Glca) Proteoglycan [extracellular space]. Chondroitin Sulfate C Transport, Golgi to Extracellular, no gene assigned.
- Chondroitin Sulfate D (GlcNac6S-Glca2S) Proteoglycan [Golgi apparatus] -> Chondroitin Sulfate D (GlcNac6S-Glca2S) Proteoglycan [extracellular space]. Chondroitin Sulfate D Transport, Golgi to Extracellular, no gene assigned.
- Chondroitin Sulfate E (GalNac4,6Dis-Glca) Proteoglycan [Golgi apparatus] -> Chondroitin Sulfate E (GalNac4,6Dis-Glca) Proteoglycan [extracellular space]. Chondroitin Sulfate E Transport, Golgi to Extracellular, no gene assigned.
- Hydrogen Cyanide [extracellular space] <-> Hydrogen Cyanide [cytosol]. Transport of Cyanide via Diffusion, no gene assigned. assumed to be readily diffusible  MM
- Cytidine [extracellular space] <-> Cytidine [cytosol]. Cytidine Faciliated Transport in Cytosol, encoded by SLC29A2 or SLC29A1. PMID 10722669, 12838422.
- H+ [extracellular space] + Cytidine [extracellular space] <-> H+ [cytosol] + Cytidine [cytosol]. Cytidine Transport in via Proton Symport, Reversible, encoded by SLC28A3.
- Sodium [extracellular space] + Cytidine [extracellular space] -> Sodium [cytosol] + Cytidine [cytosol]. Cytidine Transport in via Sodium Symport, encoded by SLC28A1 or SLC28A1 or SLC28A3. PMID 12856181.
- D-3-Amino-Isobutanoate [cytosol] -> D-3-Amino-Isobutanoate [extracellular space]. D-3-Amino-Isobutyrate Transport, no gene assigned.
- 2-Deoxyadenosine [extracellular space] <-> 2-Deoxyadenosine [cytosol]. Deoxyadenosine Transport via Diffusion, encoded by SLC29A2. PMID 10899995.
- Diglyceride [extracellular space] <-> Diglyceride [cytosol]. Diacylglycerol Transport, no gene assigned.
- Deoxycytidine [extracellular space] <-> Deoxycytidine [cytosol]. Deoxycytidine Transport via Diffusion, encoded by SLC29A2. PMID 10899995.
- Debrisoquine [extracellular space] <-> Debrisoquine [cytosol]. Debrisoquine Uniport, encoded by SLC22A2 or SLC22A2. PMID 12827517, 12883891, 9187257. electrogenic, Na indepdendent & rev NJ
- Deoxyguanosine [extracellular space] <-> Deoxyguanosine [cytosol]. Deoyguanosine Transport via Diffusion, encoded by SLC29A2. PMID 10899995.
- Dehydroascorbide [extracellular space] <-> Dehydroascorbide [cytosol]. Dehydroascorbate Transport (Uniport), encoded by SLC2A3 or SLC2A1 or SLC2A4. PMID 10421229, 12750891, 15705056, 2656669, 3170580, 8504756, 9230074.
- 3Beta-Hydroxyandrost-5-En-17-One 3-Sulfate [endoplasmic reticulum] <-> 3Beta-Hydroxyandrost-5-En-17-One 3-Sulfate [cytosol]. Dheas Intracellular Transport, no gene assigned. specific mechanism not known NJ
- Bicarbonate [cytosol] + 3Beta-Hydroxyandrost-5-En-17-One 3-Sulfate [extracellular space] <-> Bicarbonate [extracellular space] + 3Beta-Hydroxyandrost-5-En-17-One 3-Sulfate [cytosol]. Dehydroepiandrosterone Sulfate Transport via Bicarbonate Antiport, encoded by SLCO2B1 or SLCO1A2 or SLCO1B3 or SLCO1B1. PMID 12507753, 9007731, 9334206.
- 3Beta-Hydroxyandrost-5-En-17-One 3-Sulfate [extracellular space] <-> 3Beta-Hydroxyandrost-5-En-17-One 3-Sulfate [cytosol]. Organic Anion Transporter 5 Utilized Transport, encoded by SLC22A10. PMID 11023036, 12739169, 12856180, 12883891, 1554704, 18021224, 4553030, 793184, 8725559, 8781017.
- H2O [cytosol] + ATP [cytosol] + 3Beta-Hydroxyandrost-5-En-17-One 3-Sulfate [cytosol] -> H+ [cytosol] + ADP [cytosol] + Orthophosphate [cytosol] + 3Beta-Hydroxyandrost-5-En-17-One 3-Sulfate [extracellular space]. Dhea Transport by ABCa11, encoded by ABCC11.
- Bicarbonate [cytosol] + 3Beta-Hydroxyandrost-5-En-17-One 3-Sulfate [extracellular space] + Glutathionyl-Leuc4 [cytosol] -> Bicarbonate [extracellular space] + 3Beta-Hydroxyandrost-5-En-17-One 3-Sulfate [cytosol] + Glutathionyl-Leuc4 [extracellular space]. Resistance-Nodulation-Cell Division (Rnd) Tcdb:2.A.60.1.5, encoded by SLCO1B1. PMID 11076396, 14579113.
- Bicarbonate [extracellular space] + Histamine [cytosol] + Glutathionyl-Leuc4 [extracellular space] -> Bicarbonate [cytosol] + Histamine [extracellular space] + Glutathionyl-Leuc4 [cytosol]. Resistance-Nodulation-Cell Division (Rnd) Tcdb:2.A.60.1.14, encoded by SLCO1A2. PMID 14579113.
- H2O [cytosol] + ATP [cytosol] + Glutathionyl-Leuc4 [cytosol] -> H+ [cytosol] + ADP [cytosol] + Orthophosphate [cytosol] + Glutathionyl-Leuc4 [extracellular space]. ATP-Binding Cassette (ABC) Tcdb:3.A.1.208.15 (EC 2.3.1.86), encoded by ABCC5. PMID 16858612.
- Bicarbonate [extracellular space] + Norepinephrine [cytosol] + Glutathionyl-Leuc4 [extracellular space] -> Bicarbonate [cytosol] + Norepinephrine [extracellular space] + Glutathionyl-Leuc4 [cytosol]. Resistance-Nodulation-Cell Division (Rnd) Tcdb:2.A.60.1.14, encoded by SLCO1A2. PMID 14579113.
- Bicarbonate [cytosol] + Cholate [extracellular space] + Glutathionyl-Leuc4 [cytosol] -> Bicarbonate [extracellular space] + Cholate [cytosol] + Glutathionyl-Leuc4 [extracellular space]. Resistance-Nodulation-Cell Division (Rnd) Tcdb:2.A.60.1.14, encoded by SLCO1A2. PMID 11076394, 11076396, 14579113.
- Bicarbonate [extracellular space] + Serotonin [cytosol] + Glutathionyl-Leuc4 [extracellular space] -> Bicarbonate [cytosol] + Serotonin [extracellular space] + Glutathionyl-Leuc4 [cytosol]. Resistance-Nodulation-Cell Division (Rnd) Tcdb:2.A.60.1.14, encoded by SLCO1A2. PMID 14579113.
- Bicarbonate [cytosol] + Glycocholate [extracellular space] + Glutathionyl-Leuc4 [cytosol] -> Bicarbonate [extracellular space] + Glycocholate [cytosol] + Glutathionyl-Leuc4 [extracellular space]. Resistance-Nodulation-Cell Division (Rnd) Tcdb:2.A.60.1.14, encoded by SLCO1A2. PMID 11076394, 11076396, 14579113.
- Bicarbonate [extracellular space] + Acetylcholine [cytosol] + Glutathionyl-Leuc4 [extracellular space] -> Bicarbonate [cytosol] + Acetylcholine [extracellular space] + Glutathionyl-Leuc4 [cytosol]. Resistance-Nodulation-Cell Division (Rnd) Tcdb:2.A.60.1.14, encoded by SLCO1A2. PMID 14579113.
- Bicarbonate [cytosol] + Chenodeoxycholate [extracellular space] + Glutathionyl-Leuc4 [cytosol] -> Bicarbonate [extracellular space] + Chenodeoxycholate [cytosol] + Glutathionyl-Leuc4 [extracellular space]. Resistance-Nodulation-Cell Division (Rnd) Tcdb:2.A.60.1.14, encoded by SLCO1A2. PMID 11076394, 11076396, 14579113.
- H2O [cytosol] + ATP [cytosol] + Chenodeoxycholate [cytosol] -> H+ [cytosol] + ADP [cytosol] + Orthophosphate [cytosol] + Chenodeoxycholate [extracellular space]. ATP-Binding Cassette (ABC) Tcdb:3.A.1.208.2, encoded by ABCC2. PMID 14716480, 15209530, 15297262.
- 2 Sodium [extracellular space] + Chenodeoxycholate [extracellular space] -> 2 Sodium [cytosol] + Chenodeoxycholate [cytosol]. Glycoside-Pentoside-Hexuronide (Gph):Cation Symporter Tcdb:2.A.28.1.1, encoded by SLC10A1. PMID 11076396, 11819755, 17404808, 6384004.
- 3'-Phosphoadenylyl Sulfate + Chenodeoxycholate -> H+ + Adenosine 3,5-Bismonophosphate + Sulfochenodeoxycholate in the cytosol. Formation of Sulfochenodeoxycholate, encoded by SULT2A1. PMID 19131563, 16949895.
- H2O [cytosol] + ATP [cytosol] + Sulfochenodeoxycholate [cytosol] -> H+ [cytosol] + ADP [cytosol] + Orthophosphate [cytosol] + Sulfochenodeoxycholate [extracellular space]. Transport of Bile Acid, Sulfochenodeoxycholate, Active Transport, encoded by ABCC3 or ABCC3 or ABCC3 or ABCC4 or ABCC2 or ABCG2. PMID 19498215.
- 2 Sodium [extracellular space] + Sulfochenodeoxycholate [extracellular space] -> 2 Sodium [cytosol] + Sulfochenodeoxycholate [cytosol]. Glycoside-Pentoside-Hexuronide (Gph):Cation Symporter Tcdb:2.A.28.1.1, encoded by SLC10A1. PMID 11076396, 11819755, 17404808, 6384004.
- Bicarbonate [cytosol] + Sulfochenodeoxycholate [extracellular space] <-> Bicarbonate [extracellular space] + Sulfochenodeoxycholate [cytosol]. Chenodeoxycholic acid 3-sulfate transport via bicarbonate countertransport, encoded by SLCO1B3 or SLCO1B1. PMID 19131563. Sulfated bile acids are taken up by OATP family transporters into hepatocytes.
- 2 Bicarbonate [extracellular space] + Sodium [extracellular space] <-> 2 Bicarbonate [cytosol] + Sodium [cytosol]. Bicarbonate Transport (Na/Hco3 1:2 Symport), encoded by SLC4A5 or SLC4A4 or SLC4A5 or SLC4A5 or SLC4A5. PMID 14722772.
- Bicarbonate [cytosol] + Bis(Beta-Glucosyluronate)Bilirubin [extracellular space] <-> Bicarbonate [extracellular space] + Bis(Beta-Glucosyluronate)Bilirubin [cytosol]. Bilirubin Beta-Diglucuronide Transport via Bicarbonate Antiport, encoded by SLCO1B1. PMID 10358072, 12507753, 9334206.
- H2O [cytosol] + ATP [cytosol] + Bis(Beta-Glucosyluronate)Bilirubin [cytosol] -> H+ [cytosol] + ADP [cytosol] + Orthophosphate [cytosol] + Bis(Beta-Glucosyluronate)Bilirubin [extracellular space]. Bilirubin Beta-Diglucuronide Transport Mdr, encoded by ABCC1 or ABCC2 or ABCC3.
- Bicarbonate [cytosol] + Bis(Beta-Glucosyluronate)Bilirubin [extracellular space] + Reduced Glutathione [cytosol] <-> Bicarbonate [extracellular space] + Bis(Beta-Glucosyluronate)Bilirubin [cytosol] + Reduced Glutathione [extracellular space]. Resistance-Nodulation-Cell Division (Rnd) Tcdb:2.A.60.1.5, encoded by SLCO1B1. PMID 11076394, 11076396, 14579113.
- Bis(Beta-Glucosyluronate)Bilirubin [extracellular space] <-> Bis(Beta-Glucosyluronate)Bilirubin [cytosol]. Organic Anion Transporter 5 Utilized Transport, encoded by SLC22A10. PMID 11023036, 12739169, 12856180, 12883891, 1554704, 18021224, 4553030, 793184, 8725559, 8781017.
- Bicarbonate [cytosol] + Cholate [extracellular space] + Reduced Glutathione [cytosol] <-> Bicarbonate [extracellular space] + Cholate [cytosol] + Reduced Glutathione [extracellular space]. Resistance-Nodulation-Cell Division (Rnd) Tcdb:2.A.60.1.14, encoded by SLCO1A2. PMID 11076394, 11076396, 14579113.
- Bicarbonate [cytosol] + Cholate [extracellular space] <-> Bicarbonate [extracellular space] + Cholate [cytosol]. Cholate Transport via Bicarbonate Antiport, encoded by SLCO1A2 or SLCO1B1. PMID 12507753, 9007731, 9334206.
- H2O [cytosol] + ATP [cytosol] + Cholate [cytosol] -> H+ [cytosol] + ADP [cytosol] + Orthophosphate [cytosol] + Cholate [extracellular space]. ABC Bile Acid Transporter (EC 2.7.7.15), encoded by ABCC3 or ABCB11 or ABCC3 or ABCC3. PMID 9738950, 9806540, 9813153. for bile acid secretion into bile NJ
- 2 Sodium [extracellular space] + Cholate [extracellular space] -> 2 Sodium [cytosol] + Cholate [cytosol]. Cholate Transport via Sodium Symport, encoded by SLC10A1 or SLC10A2. PMID 12851823, 7592981, 8132774, 9109432. electrogenic uptake NJ
- Bicarbonate [cytosol] + Cholate [extracellular space] + 1-(S-Glutathionyl)-2,4-Dinitrobenzene [cytosol] -> Bicarbonate [extracellular space] + Cholate [cytosol] + 1-(S-Glutathionyl)-2,4-Dinitrobenzene [extracellular space]. Resistance-Nodulation-Cell Division (Rnd) Tcdb:2.A.60.1.14, encoded by SLCO1A2. PMID 11076394, 11076396, 14579113.
- Bicarbonate [extracellular space] + Histamine [cytosol] + 1-(S-Glutathionyl)-2,4-Dinitrobenzene [extracellular space] -> Bicarbonate [cytosol] + Histamine [extracellular space] + 1-(S-Glutathionyl)-2,4-Dinitrobenzene [cytosol]. Resistance-Nodulation-Cell Division (Rnd) Tcdb:2.A.60.1.14, encoded by SLCO1A2. PMID 14579113.
- H2O [cytosol] + ATP [cytosol] + 1-(S-Glutathionyl)-2,4-Dinitrobenzene [cytosol] -> H+ [cytosol] + ADP [cytosol] + Orthophosphate [cytosol] + 1-(S-Glutathionyl)-2,4-Dinitrobenzene [extracellular space]. ATP-Binding Cassette (ABC) Tcdb:3.A.1.208.15 (EC 2.3.1.86), encoded by ABCC5. PMID 16858612.
- Bicarbonate [extracellular space] + Norepinephrine [cytosol] + 1-(S-Glutathionyl)-2,4-Dinitrobenzene [extracellular space] -> Bicarbonate [cytosol] + Norepinephrine [extracellular space] + 1-(S-Glutathionyl)-2,4-Dinitrobenzene [cytosol]. Resistance-Nodulation-Cell Division (Rnd) Tcdb:2.A.60.1.14, encoded by SLCO1A2. PMID 14579113.
- Bicarbonate [cytosol] + Glycocholate [extracellular space] + 1-(S-Glutathionyl)-2,4-Dinitrobenzene [cytosol] -> Bicarbonate [extracellular space] + Glycocholate [cytosol] + 1-(S-Glutathionyl)-2,4-Dinitrobenzene [extracellular space]. Resistance-Nodulation-Cell Division (Rnd) Tcdb:2.A.60.1.14, encoded by SLCO1A2. PMID 11076394, 11076396, 14579113.
- Bicarbonate [extracellular space] + Serotonin [cytosol] + 1-(S-Glutathionyl)-2,4-Dinitrobenzene [extracellular space] -> Bicarbonate [cytosol] + Serotonin [extracellular space] + 1-(S-Glutathionyl)-2,4-Dinitrobenzene [cytosol]. Resistance-Nodulation-Cell Division (Rnd) Tcdb:2.A.60.1.14, encoded by SLCO1A2. PMID 14579113.
- Bicarbonate [cytosol] + Chenodeoxycholate [extracellular space] + 1-(S-Glutathionyl)-2,4-Dinitrobenzene [cytosol] -> Bicarbonate [extracellular space] + Chenodeoxycholate [cytosol] + 1-(S-Glutathionyl)-2,4-Dinitrobenzene [extracellular space]. Resistance-Nodulation-Cell Division (Rnd) Tcdb:2.A.60.1.14, encoded by SLCO1A2. PMID 11076394, 11076396, 14579113.
- Bicarbonate [extracellular space] + Acetylcholine [cytosol] + 1-(S-Glutathionyl)-2,4-Dinitrobenzene [extracellular space] -> Bicarbonate [cytosol] + Acetylcholine [extracellular space] + 1-(S-Glutathionyl)-2,4-Dinitrobenzene [cytosol]. Resistance-Nodulation-Cell Division (Rnd) Tcdb:2.A.60.1.14, encoded by SLCO1A2. PMID 14579113.
- Bicarbonate [cytosol] + Taurocholic acid [extracellular space] + 1-(S-Glutathionyl)-2,4-Dinitrobenzene [cytosol] -> Bicarbonate [extracellular space] + Taurocholic acid [cytosol] + 1-(S-Glutathionyl)-2,4-Dinitrobenzene [extracellular space]. Resistance-Nodulation-Cell Division (Rnd) Tcdb:2.A.60.1.14, encoded by SLCO1A2. PMID 11076394, 11076396, 14579113.
- Bicarbonate [extracellular space] + Dopamine [cytosol] + 1-(S-Glutathionyl)-2,4-Dinitrobenzene [extracellular space] -> Bicarbonate [cytosol] + Dopamine [extracellular space] + 1-(S-Glutathionyl)-2,4-Dinitrobenzene [cytosol]. Resistance-Nodulation-Cell Division (Rnd) Tcdb:2.A.60.1.14, encoded by SLCO1A2. PMID 14579113.
- Bicarbonate [cytosol] + Taurochenodeoxycholate [extracellular space] + 1-(S-Glutathionyl)-2,4-Dinitrobenzene [cytosol] -> Bicarbonate [extracellular space] + Taurochenodeoxycholate [cytosol] + 1-(S-Glutathionyl)-2,4-Dinitrobenzene [extracellular space]. Resistance-Nodulation-Cell Division (Rnd) Tcdb:2.A.60.1.14, encoded by SLCO1A2. PMID 11076394, 11076396, 14579113.
- Bicarbonate [cytosol] + Mono(Glucosyluronic Acid)Bilirubin [extracellular space] <-> Bicarbonate [extracellular space] + Mono(Glucosyluronic Acid)Bilirubin [cytosol]. Bilirubin Monoglucuronide Transport via Bicarbonate Antiport, encoded by SLCO1B1 or SLCO1B3. PMID 10358072, 12507753, 9334206.
- H2O [cytosol] + ATP [cytosol] + Mono(Glucosyluronic Acid)Bilirubin [cytosol] -> H+ [cytosol] + ADP [cytosol] + Orthophosphate [cytosol] + Mono(Glucosyluronic Acid)Bilirubin [extracellular space]. Bilirubin Monoglucuronide Transport Mdr, encoded by ABCC1.
- Bicarbonate [cytosol] + Mono(Glucosyluronic Acid)Bilirubin [extracellular space] + Reduced Glutathione [cytosol] <-> Bicarbonate [extracellular space] + Mono(Glucosyluronic Acid)Bilirubin [cytosol] + Reduced Glutathione [extracellular space]. Resistance-Nodulation-Cell Division (Rnd) Tcdb:2.A.60.1.5, encoded by SLCO1B1. PMID 11076394, 11076396, 14579113.
- Mono(Glucosyluronic Acid)Bilirubin [extracellular space] <-> Mono(Glucosyluronic Acid)Bilirubin [cytosol]. Organic Anion Transporter 5 Utilized Transport, encoded by SLC22A10. PMID 11023036, 12739169, 12856180, 12883891, 1554704, 18021224, 4553030, 793184, 8725559, 8781017.
- Bicarbonate [cytosol] + Reduced Glutathione [cytosol] + Glycocholate [extracellular space] <-> Bicarbonate [extracellular space] + Reduced Glutathione [extracellular space] + Glycocholate [cytosol]. Resistance-Nodulation-Cell Division (Rnd) Tcdb:2.A.60.1.14, encoded by SLCO1A2. PMID 11076394, 11076396, 14579113.
- Bicarbonate [cytosol] + Glycocholate [extracellular space] <-> Bicarbonate [extracellular space] + Glycocholate [cytosol]. Glycocholate Transport via Bicarbonate Antiport, encoded by SLCO1A2 or SLCO1B3 or SLCO1B1. PMID 12507753, 9007731, 9334206.
- Glycocholate [extracellular space] <-> Glycocholate [cytosol]. Bile Acid Intracellular Transport, no gene assigned. unknown mechanism, however bile acids need to be secreted out of the cell NJ
- H2O [cytosol] + ATP [cytosol] + Glycocholate [cytosol] -> H+ [cytosol] + ADP [cytosol] + Orthophosphate [cytosol] + Glycocholate [extracellular space]. ABC Bile Acid Transporter, encoded by ABCC3 or ABCB11 or ABCC3 or ABCC3 or ABCC11. PMID 9738950, 9806540, 9813153. for bile acid secretion into bile NJ
- 2 Sodium [extracellular space] + Glycocholate [extracellular space] -> 2 Sodium [cytosol] + Glycocholate [cytosol]. Glycocholate Transport via Sodium Symport, encoded by SLC10A1 or SLC10A2. PMID 12851823, 7592981, 8132774, 9109432. electrogenic uptake NJ
- Glycocholate [extracellular space] + Lepidimoide [extracellular space] -> Glycocholate [cytosol] + Lepidimoide [cytosol]. Na (+)Bile Acid Symporter Active Transport, encoded by SLC10A1. PMID 15975683.
- Sodium [extracellular space] + Glycocholate [extracellular space] -> Sodium [cytosol] + Glycocholate [cytosol]. Glycoside-Pentoside-Hexuronide (Gph):Cation Symporter Tcdb:2.A.28.1.1, encoded by SLC10A1. PMID 15297262.
- Bicarbonate [cytosol] + Glycocholate [extracellular space] + S-Glutathionyl-Ethacrynic-Acid [cytosol] -> Bicarbonate [extracellular space] + Glycocholate [cytosol] + S-Glutathionyl-Ethacrynic-Acid [extracellular space]. Resistance-Nodulation-Cell Division (Rnd) Tcdb:2.A.60.1.14, encoded by SLCO1A2. PMID 11076394, 11076396, 14579113.
- Bicarbonate [extracellular space] + Histamine [cytosol] + S-Glutathionyl-Ethacrynic-Acid [extracellular space] -> Bicarbonate [cytosol] + Histamine [extracellular space] + S-Glutathionyl-Ethacrynic-Acid [cytosol]. Resistance-Nodulation-Cell Division (Rnd) Tcdb:2.A.60.1.14, encoded by SLCO1A2. PMID 14579113.
- H2O [cytosol] + ATP [cytosol] + S-Glutathionyl-Ethacrynic-Acid [cytosol] -> H+ [cytosol] + ADP [cytosol] + Orthophosphate [cytosol] + S-Glutathionyl-Ethacrynic-Acid [extracellular space]. ATP-Binding Cassette (ABC) Tcdb:3.A.1.208.15 (EC 2.3.1.86), encoded by ABCC5. PMID 16858612.
- Bicarbonate [extracellular space] + Norepinephrine [cytosol] + S-Glutathionyl-Ethacrynic-Acid [extracellular space] -> Bicarbonate [cytosol] + Norepinephrine [extracellular space] + S-Glutathionyl-Ethacrynic-Acid [cytosol]. Resistance-Nodulation-Cell Division (Rnd) Tcdb:2.A.60.1.14, encoded by SLCO1A2. PMID 14579113.
- Bicarbonate [cytosol] + Cholate [extracellular space] + S-Glutathionyl-Ethacrynic-Acid [cytosol] -> Bicarbonate [extracellular space] + Cholate [cytosol] + S-Glutathionyl-Ethacrynic-Acid [extracellular space]. Resistance-Nodulation-Cell Division (Rnd) Tcdb:2.A.60.1.14, encoded by SLCO1A2. PMID 11076394, 11076396, 14579113.
- Bicarbonate [extracellular space] + Serotonin [cytosol] + S-Glutathionyl-Ethacrynic-Acid [extracellular space] -> Bicarbonate [cytosol] + Serotonin [extracellular space] + S-Glutathionyl-Ethacrynic-Acid [cytosol]. Resistance-Nodulation-Cell Division (Rnd) Tcdb:2.A.60.1.14, encoded by SLCO1A2. PMID 14579113.
- Bicarbonate [cytosol] + Chenodeoxycholate [extracellular space] + S-Glutathionyl-Ethacrynic-Acid [cytosol] -> Bicarbonate [extracellular space] + Chenodeoxycholate [cytosol] + S-Glutathionyl-Ethacrynic-Acid [extracellular space]. Resistance-Nodulation-Cell Division (Rnd) Tcdb:2.A.60.1.14, encoded by SLCO1A2. PMID 11076394, 11076396, 14579113.
- Bicarbonate [extracellular space] + Acetylcholine [cytosol] + S-Glutathionyl-Ethacrynic-Acid [extracellular space] -> Bicarbonate [cytosol] + Acetylcholine [extracellular space] + S-Glutathionyl-Ethacrynic-Acid [cytosol]. Resistance-Nodulation-Cell Division (Rnd) Tcdb:2.A.60.1.14, encoded by SLCO1A2. PMID 14579113.
- Bicarbonate [cytosol] + Taurocholic acid [extracellular space] + S-Glutathionyl-Ethacrynic-Acid [cytosol] -> Bicarbonate [extracellular space] + Taurocholic acid [cytosol] + S-Glutathionyl-Ethacrynic-Acid [extracellular space]. Resistance-Nodulation-Cell Division (Rnd) Tcdb:2.A.60.1.14, encoded by SLCO1A2. PMID 11076394, 11076396, 14579113.
- Bicarbonate [extracellular space] + Dopamine [cytosol] + S-Glutathionyl-Ethacrynic-Acid [extracellular space] -> Bicarbonate [cytosol] + Dopamine [extracellular space] + S-Glutathionyl-Ethacrynic-Acid [cytosol]. Resistance-Nodulation-Cell Division (Rnd) Tcdb:2.A.60.1.14, encoded by SLCO1A2. PMID 14579113.
- Bicarbonate [cytosol] + Taurochenodeoxycholate [extracellular space] + S-Glutathionyl-Ethacrynic-Acid [cytosol] -> Bicarbonate [extracellular space] + Taurochenodeoxycholate [cytosol] + S-Glutathionyl-Ethacrynic-Acid [extracellular space]. Resistance-Nodulation-Cell Division (Rnd) Tcdb:2.A.60.1.14, encoded by SLCO1A2. PMID 11076394, 11076396, 14579113.
- Bicarbonate [cytosol] + Bilirubin [extracellular space] <-> Bicarbonate [extracellular space] + Bilirubin [cytosol]. Bilirubin Transport via Bicarbonate Antiport, encoded by SLCO1B1. PMID 10358072, 12507753, 9334206.
- Bicarbonate [cytosol] + Bilirubin [extracellular space] + Reduced Glutathione [cytosol] <-> Bicarbonate [extracellular space] + Bilirubin [cytosol] + Reduced Glutathione [extracellular space]. Resistance-Nodulation-Cell Division (Rnd) Tcdb:2.A.60.1.14, encoded by SLCO1A2. PMID 11076394, 11076396, 14579113.
- Bicarbonate [cytosol] + Reduced Glutathione [cytosol] + Taurocholic acid [extracellular space] <-> Bicarbonate [extracellular space] + Reduced Glutathione [extracellular space] + Taurocholic acid [cytosol]. Resistance-Nodulation-Cell Division (Rnd) Tcdb:2.A.60.1.14, encoded by SLCO1A2. PMID 11076394, 11076396, 14579113.

Subsystem: Transport, extracellular